A KEGG organism pathway
Organism: Enterobacter cloacae ECNIH4 (Prokaryotes > Bacteria > Enterobacteria > Enterobacter)
Genes are placed on KEGG's reference pathway by orthology. The organism may not use every step.

Reaction sequence 1
Step 1: beta-D-Glucose 6-phosphate => D-Glucono-1,5-lactone 6-phosphate. beta-D-Glucose 6-phosphate + NADP+ <=> D-Glucono-1,5-lactone 6-phosphate + NADPH + H+ (R02736, EC 1.1.1.363, 1.1.1.49). Catalysed by glucose-6-phosphate 1-dehydrogenase: ECNIH4_09315. Alternatively: beta-D-Glucose 6-phosphate + NAD+ <=> D-Glucono-1,5-lactone 6-phosphate + NADH + H+ (R10907, EC 1.1.1.363). Catalysed by glucose-6-phosphate 1-dehydrogenase: ECNIH4_09315.
Step 2: D-Glucono-1,5-lactone 6-phosphate => 6-Phospho-D-gluconate. D-Glucono-1,5-lactone 6-phosphate + H2O <=> 6-Phospho-D-gluconate (R02035, EC 3.1.1.31). Catalysed by 6-phosphogluconolactonase: ECNIH4_15865, ECNIH4_20395.
Step 3: 6-Phospho-D-gluconate => D-Ribulose 5-phosphate. 6-Phospho-D-gluconate + NADP+ <=> D-Ribulose 5-phosphate + CO2 + NADPH + H+ (R01528, EC 1.1.1.44). Catalysed by 6-phosphogluconate dehydrogenase: ECNIH4_08095. Alternatively: 6-Phospho-D-gluconate + NAD+ <=> D-Ribulose 5-phosphate + CO2 + NADH + H+ (R10221, EC 1.1.1.343). Catalysed by 6-phosphogluconate dehydrogenase: ECNIH4_08095.
Step 4: D-Ribulose 5-phosphate <=> D-Xylulose 5-phosphate (R01529, EC 5.1.3.1). Catalysed by ribulose-phosphate 3-epimerase: ECNIH4_01970.
Step 5: From the product of step 3: D-Ribulose 5-phosphate <=> D-Ribose 5-phosphate. D-Ribose 5-phosphate <=> D-Ribulose 5-phosphate (R01056, EC 5.3.1.6). Catalysed by ribose 5-phosphate isomerase A: ECNIH4_04365.
Step 6: D-Ribose 5-phosphate + D-Xylulose 5-phosphate <=> Sedoheptulose 7-phosphate + D-Glyceraldehyde 3-phosphate. Sedoheptulose 7-phosphate + D-Glyceraldehyde 3-phosphate <=> D-Ribose 5-phosphate + D-Xylulose 5-phosphate (R01641, EC 2.2.1.1). Catalysed by transketolase: ECNIH4_04325, ECNIH4_06600, ECNIH4_07115, ECNIH4_07120.
Step 7: Sedoheptulose 7-phosphate + D-Glyceraldehyde 3-phosphate <=> D-Erythrose 4-phosphate + D-Fructose 6-phosphate (R08575, EC 2.2.1.2). Catalysed by transaldolase: ECNIH4_06605, ECNIH4_19475.
Step 8: D-Erythrose 4-phosphate + D-Xylulose 5-phosphate <=> D-Fructose 6-phosphate + D-Glyceraldehyde 3-phosphate. D-Fructose 6-phosphate + D-Glyceraldehyde 3-phosphate <=> D-Erythrose 4-phosphate + D-Xylulose 5-phosphate (R01067, EC 2.2.1.1). Catalysed by transketolase: ECNIH4_04325, ECNIH4_06600, ECNIH4_07115, ECNIH4_07120.
Step 9: D-Fructose 6-phosphate <=> alpha-D-Glucose 6-phosphate. alpha-D-Glucose 6-phosphate <=> D-Fructose 6-phosphate (R13199, EC 5.3.1.9). Catalysed by glucose-6-phosphate isomerase: pgi (ECNIH4_21555).
Step 10: alpha-D-Glucose 6-phosphate <=> beta-D-Glucose 6-phosphate (R02739, EC 5.3.1.9). Catalysed by glucose-6-phosphate isomerase: pgi.

Reaction sequence 2
Step 1: alpha-D-Glucose => alpha-D-Glucose 6-phosphate. ATP + alpha-D-Glucose <=> ADP + alpha-D-Glucose 6-phosphate (R01786, EC 2.7.1.2). Catalysed by glucokinase: glk (ECNIH4_06825).
Step 2: alpha-D-Glucose 6-phosphate <=> D-Fructose 6-phosphate. Reaction R13199 (pgi), as in step 9 of reaction sequence 1.
Step 3: D-Fructose 6-phosphate => D-Fructose 1,6-bisphosphate. ATP + D-Fructose 6-phosphate <=> ADP + D-Fructose 1,6-bisphosphate (R00756, EC 2.7.1.11). Catalysed by 6-phosphofructokinase 1: ECNIH4_22305; 6-phosphofructokinase 2: ECNIH4_13525.
Step 4: D-Fructose 1,6-bisphosphate <=> Glycerone phosphate + D-Glyceraldehyde 3-phosphate (R01068, EC 4.1.2.13). Catalysed by fructose-bisphosphate aldolase, class II: ECNIH4_04340; fructose-bisphosphate aldolase, class I: ECNIH4_07840.
Step 5: Glycerone phosphate <=> D-Glyceraldehyde 3-phosphate. D-Glyceraldehyde 3-phosphate <=> Glycerone phosphate (R01015, EC 5.3.1.1). Catalysed by triosephosphate isomerase (TIM): ECNIH4_22285.
Step 6: D-Glyceraldehyde 3-phosphate <=> 3-Phospho-D-glyceroyl phosphate. D-Glyceraldehyde 3-phosphate + Orthophosphate + NAD+ <=> 3-Phospho-D-glyceroyl phosphate + NADH + H+ (R01061, EC 1.2.1.12). Catalysed by glyceraldehyde 3-phosphate dehydrogenase (phosphorylating): ECNIH4_09680, ECNIH4_12105, ECNIH4_13750.
Step 7: 3-Phospho-D-glyceroyl phosphate <=> 3-Phospho-D-glycerate. ATP + 3-Phospho-D-glycerate <=> ADP + 3-Phospho-D-glyceroyl phosphate (R01512, EC 2.7.2.3). Catalysed by phosphoglycerate kinase: ECNIH4_04335.
Step 8: 3-Phospho-D-glycerate <=> 2-Phospho-D-glycerate. 2-Phospho-D-glycerate <=> 3-Phospho-D-glycerate (R01518, EC 5.4.2.11, 5.4.2.12). Catalysed by 2,3-bisphosphoglycerate-dependent phosphoglycerate mutase: gpmA (ECNIH4_15925); 2,3-bisphosphoglycerate-independent phosphoglycerate mutase: ECNIH4_00825; 2,3-bisphosphoglycerate-dependent phosphoglycerate mutase: ECNIH4_19545.
Step 9: 2-Phospho-D-glycerate <=> Phosphoenolpyruvate. 2-Phospho-D-glycerate <=> Phosphoenolpyruvate + H2O (R00658, EC 4.2.1.11). Catalysed by enolase 1/2/3: eno (ECNIH4_04880).
Step 10: Phosphoenolpyruvate => Pyruvate. ATP + Pyruvate <=> ADP + Phosphoenolpyruvate (R00200, EC 2.7.1.40). Catalysed by pyruvate kinase: ECNIH4_09305, ECNIH4_13235.

Reaction sequence 3
Step 1: Acetyl-CoA + Oxaloacetate <=> Citrate. Citrate + CoA <=> Acetyl-CoA + H2O + Oxaloacetate (R00351, EC 2.3.3.1). Catalysed by citrate synthase: gltA (ECNIH4_16090).
Step 2: Citrate => Isocitrate. Citrate <=> cis-Aconitate + H2O (R01325, EC 4.2.1.3). Catalysed by aconitate hydratase: ECNIH4_10595; aconitate hydratase 2 / 2-methylisocitrate dehydratase: ECNIH4_18985. Then: Isocitrate <=> cis-Aconitate + H2O (R01900, EC 4.2.1.3). Catalysed by aconitate hydratase: ECNIH4_10595; aconitate hydratase 2 / 2-methylisocitrate dehydratase: ECNIH4_18985. Alternatively: Citrate <=> Isocitrate (R01324, EC 4.2.1.3). Catalysed by aconitate hydratase: ECNIH4_10595; aconitate hydratase 2 / 2-methylisocitrate dehydratase: ECNIH4_18985.
Step 3: Isocitrate => 2-Oxoglutarate. Isocitrate + NADP+ <=> Oxalosuccinate + NADPH + H+ (R01899, EC 1.1.1.42). Catalysed by isocitrate dehydrogenase: ECNIH4_13850. Then: Oxalosuccinate <=> 2-Oxoglutarate + CO2 (R00268, EC 1.1.1.42). Catalysed by isocitrate dehydrogenase: ECNIH4_13850. Alternatively: Isocitrate + NADP+ <=> 2-Oxoglutarate + CO2 + NADPH + H+ (R00267, EC 1.1.1.42). Catalysed by isocitrate dehydrogenase: ECNIH4_13850.
Step 4: 2-Oxoglutarate + Enzyme N6-(lipoyl)lysine => [Dihydrolipoyllysine-residue succinyltransferase] S-succinyldihydrolipoyllysine. 2-Oxoglutarate + Thiamin diphosphate <=> 3-Carboxy-1-hydroxypropyl-ThPP + CO2 (R00621, EC 1.2.4.2). Catalysed by 2-oxoglutarate dehydrogenase E1 component: ECNIH4_16065. Then: 3-Carboxy-1-hydroxypropyl-ThPP + Enzyme N6-(lipoyl)lysine <=> [Dihydrolipoyllysine-residue succinyltransferase] S-succinyldihydrolipoyllysine + Thiamin diphosphate (R03316, EC 1.2.4.2). Catalysed by 2-oxoglutarate dehydrogenase E1 component: ECNIH4_16065. Alternatively: 2-Oxoglutarate + Enzyme N6-(lipoyl)lysine <=> [Dihydrolipoyllysine-residue succinyltransferase] S-succinyldihydrolipoyllysine + CO2 (R01700, EC 1.2.4.2). Catalysed by 2-oxoglutarate dehydrogenase E1 component: ECNIH4_16065.
Step 5: [Dihydrolipoyllysine-residue succinyltransferase] S-succinyldihydrolipoyllysine => Succinyl-CoA + Enzyme N6-(dihydrolipoyl)lysine. Succinyl-CoA + Enzyme N6-(dihydrolipoyl)lysine <=> CoA + [Dihydrolipoyllysine-residue succinyltransferase] S-succinyldihydrolipoyllysine (R02570, EC 2.3.1.61). Catalysed by 2-oxoglutarate dehydrogenase E2 component (dihydrolipoamide succinyltransferase): ECNIH4_16060.
Step 6: Enzyme N6-(dihydrolipoyl)lysine => Enzyme N6-(lipoyl)lysine. Enzyme N6-(dihydrolipoyl)lysine + NAD+ <=> Enzyme N6-(lipoyl)lysine + NADH + H+ (R07618, EC 1.8.1.4). Catalysed by dihydrolipoyl dehydrogenase: ECNIH4_19005.
Step 7: Succinyl-CoA <=> Succinate. ATP + Succinate + CoA <=> ADP + Orthophosphate + Succinyl-CoA (R00405, EC 6.2.1.5). Catalysed by succinyl-CoA synthetase alpha subunit: ECNIH4_16050; succinyl-CoA synthetase beta subunit: sucC (ECNIH4_16055).
Step 8: Succinate <=> Fumarate. Quinone + Succinate <=> Hydroquinone + Fumarate (R02164, EC 1.3.5.1). Catalysed by succinate dehydrogenase flavoprotein subunit: sdhA (ECNIH4_16075); succinate dehydrogenase iron-sulfur subunit: sdhB (ECNIH4_16070); succinate dehydrogenase cytochrome b subunit: sdhC (ECNIH4_16085); succinate dehydrogenase membrane anchor subunit: sdhD (ECNIH4_16080); succinate dehydrogenase flavoprotein subunit: ECNIH4_20850; succinate dehydrogenase iron-sulfur subunit: ECNIH4_20855; succinate dehydrogenase subunit C: ECNIH4_20860; succinate dehydrogenase subunit D: ECNIH4_20865.
Step 9: Fumarate <=> (S)-Malate. (S)-Malate <=> Fumarate + H2O (R01082, EC 4.2.1.2). Catalysed by fumarate hydratase, class I: ECNIH4_08380, ECNIH4_12915; fumarate hydratase, class II: fumC (ECNIH4_12910).
Step 10: (S)-Malate => Oxaloacetate. (S)-Malate + NAD+ <=> Oxaloacetate + NADH + H+ (R00342, EC 1.1.1.37). Catalysed by malate dehydrogenase: ECNIH4_02730. Alternatively: (S)-Malate + Quinone <=> Oxaloacetate + Hydroquinone (R00361, EC 1.1.5.4). Catalysed by malate dehydrogenase (quinone): ECNIH4_07425.

Reaction sequence 4
Step 1: Acetyl-CoA + Oxaloacetate <=> Citrate. Reaction R00351 (gltA), as in step 1 of reaction sequence 3.
Step 2: Citrate => cis-Aconitate. Reaction R01325 (ECNIH4_10595, ECNIH4_18985), as in step 2 of reaction sequence 3.
Step 3: cis-Aconitate => Isocitrate. Reaction R01900 (ECNIH4_10595, ECNIH4_18985), as in step 2 of reaction sequence 3.
Step 4: Isocitrate => Glyoxylate. Isocitrate <=> Succinate + Glyoxylate (R00479, EC 4.1.3.1). Catalysed by isocitrate/methylisocitrate lyase: ECNIH4_21610.
Step 5: Acetyl-CoA + Glyoxylate <=> (S)-Malate. (S)-Malate + CoA <=> Acetyl-CoA + H2O + Glyoxylate (R00472, EC 2.3.3.9). Catalysed by malate synthase: ECNIH4_21615.
Step 6: (S)-Malate <=> Oxaloacetate. Reaction R00342 (ECNIH4_02730), as in step 10 of reaction sequence 3.

Reaction sequence 5
Step 1: beta-D-Glucose 6-phosphate => D-Glucono-1,5-lactone 6-phosphate. Reaction R02736 (ECNIH4_09315), as in step 1 of reaction sequence 1.
Step 2: D-Glucono-1,5-lactone 6-phosphate => 6-Phospho-D-gluconate. Reaction R02035 (ECNIH4_15865, ECNIH4_20395), as in step 2 of reaction sequence 1.
Step 3: 6-Phospho-D-gluconate => 2-Dehydro-3-deoxy-6-phospho-D-gluconate. 6-Phospho-D-gluconate <=> 2-Dehydro-3-deoxy-6-phospho-D-gluconate + H2O (R02036, EC 4.2.1.12). Catalysed by phosphogluconate dehydratase: ECNIH4_09320.
Step 4: 2-Dehydro-3-deoxy-6-phospho-D-gluconate <=> D-Glyceraldehyde 3-phosphate + Pyruvate (R05605, EC 4.1.2.14). Catalysed by 2-dehydro-3-deoxyphosphogluconate aldolase / (4S)-4-hydroxy-2-oxoglutarate aldolase: ECNIH4_09325.

Reaction sequence 6
Step 1: Glycine + Lipoylprotein <=> [Protein]-S8-aminomethyldihydrolipoyllysine + CO2 (R03425, EC 1.4.4.2). Catalysed by glycine cleavage system P protein (glycine dehydrogenase): ECNIH4_04415.
Step 2: [Protein]-S8-aminomethyldihydrolipoyllysine + Tetrahydrofolate <=> Dihydrolipoylprotein + 5,10-Methylenetetrahydrofolate + Ammonia (R04125, EC 2.1.2.10). Catalysed by glycine cleavage system T protein (aminomethyltransferase): gcvT (ECNIH4_04405).
Step 3: Dihydrolipoylprotein => Lipoylprotein. Dihydrolipoylprotein + NAD+ <=> Lipoylprotein + NADH + H+ (R03815, EC 1.8.1.4). Catalysed by dihydrolipoyl dehydrogenase: ECNIH4_19005.
Step 4: From the substrate of step 2: Glycine + Tetrahydrofolate => Ammonia + 5,10-Methylenetetrahydrofolate. Glycine + Tetrahydrofolate + NAD+ <=> 5,10-Methylenetetrahydrofolate + Ammonia + CO2 + NADH + H+ (R01221, EC 1.4.1.27). Catalysed by glycine cleavage system P protein (glycine dehydrogenase): ECNIH4_04415; dihydrolipoyl dehydrogenase: ECNIH4_19005; glycine cleavage system T protein (aminomethyltransferase): gcvT; glycine cleavage system H protein: ECNIH4_04410.

Reaction sequence 7
Step 1: 3-Phospho-D-glycerate => 3-Phosphonooxypyruvate. 3-Phospho-D-glycerate + NAD+ <=> 3-Phosphonooxypyruvate + NADH + H+ (R01513, EC 1.1.1.95). Catalysed by D-3-phosphoglycerate dehydrogenase / 2-oxoglutarate reductase: ECNIH4_04370.
Step 2: 3-Phosphonooxypyruvate => O-Phospho-L-serine. O-Phospho-L-serine + 2-Oxoglutarate <=> 3-Phosphonooxypyruvate + L-Glutamate (R04173, EC 2.6.1.52). Catalysed by phosphoserine aminotransferase: ECNIH4_15015.
Step 3: O-Phospho-L-serine => L-Serine. O-Phospho-L-serine + H2O <=> L-Serine + Orthophosphate (R00582, EC 3.1.3.3). Catalysed by phosphoserine phosphatase: serB (ECNIH4_19590).

Reaction sequence 8
Step 1: Pyruvate + Thiamin diphosphate => 2-(alpha-Hydroxyethyl)thiamine diphosphate. Pyruvate + Thiamin diphosphate <=> 2-(alpha-Hydroxyethyl)thiamine diphosphate + CO2 (R00014, EC 1.2.4.1). Catalysed by pyruvate dehydrogenase E1 component: aceE (ECNIH4_19015).
Step 2: 2-(alpha-Hydroxyethyl)thiamine diphosphate + Enzyme N6-(lipoyl)lysine <=> [Dihydrolipoyllysine-residue acetyltransferase] S-acetyldihydrolipoyllysine + Thiamin diphosphate (R03270, EC 1.2.4.1). Catalysed by pyruvate dehydrogenase E1 component: aceE.
Step 3: [Dihydrolipoyllysine-residue acetyltransferase] S-acetyldihydrolipoyllysine => Acetyl-CoA + Enzyme N6-(dihydrolipoyl)lysine. Acetyl-CoA + Enzyme N6-(dihydrolipoyl)lysine <=> CoA + [Dihydrolipoyllysine-residue acetyltransferase] S-acetyldihydrolipoyllysine (R02569, EC 2.3.1.12). Catalysed by pyruvate dehydrogenase E2 component (dihydrolipoyllysine-residue acetyltransferase): aceF (ECNIH4_19010).
  Alternative to steps 1-3: Pyruvate => Acetyl-CoA. Pyruvate + CoA + NAD+ <=> Acetyl-CoA + CO2 + NADH + H+ (R00209, EC 1.2.1.104). Catalysed by pyruvate dehydrogenase E1 component: aceE; dihydrolipoyl dehydrogenase: ECNIH4_19005; pyruvate dehydrogenase E2 component (dihydrolipoyllysine-residue acetyltransferase): aceF. Alternatively: 2 Reduced ferredoxin + Acetyl-CoA + CO2 + 2 H+ <=> 2 Oxidized ferredoxin + Pyruvate + CoA (R01196, EC 1.2.7.1). Catalysed by pyruvate-ferredoxin/flavodoxin oxidoreductase: ECNIH4_11025. Alternatively: Pyruvate + CoA + Oxidized flavodoxin <=> Acetyl-CoA + CO2 + Reduced flavodoxin (R10866, EC 1.2.8.1). Catalysed by pyruvate-ferredoxin/flavodoxin oxidoreductase: ECNIH4_11025.
Step 4: Enzyme N6-(dihydrolipoyl)lysine => Enzyme N6-(lipoyl)lysine. Reaction R07618 (ECNIH4_19005), as in step 6 of reaction sequence 3.

Reaction sequence 9
Step 1: L-Serine => O-Acetyl-L-serine. L-Serine + Acetyl-CoA <=> O-Acetyl-L-serine + CoA (R00586, EC 2.3.1.30). Catalysed by serine O-acetyltransferase: cysE (ECNIH4_00850).
Step 2: O-Acetyl-L-serine + Hydrogen sulfide => L-Cysteine. O-Acetyl-L-serine + Hydrogen sulfide <=> L-Cysteine + Acetate (R00897, EC 2.5.1.47). Catalysed by cysteine synthase: ECNIH4_06690, ECNIH4_17515.

Reaction sequence 10
Step 1: Acetyl-CoA <=> Acetyl phosphate. Acetyl-CoA + Orthophosphate <=> CoA + Acetyl phosphate (R00230, EC 2.3.1.8). Catalysed by phosphate acetyltransferase: ECNIH4_07125.
Step 2: Acetyl phosphate <=> Acetate. ATP + Acetate <=> ADP + Acetyl phosphate (R00315, EC 2.7.2.1). Catalysed by acetate kinase: ECNIH4_07130.

Reaction sequence 11 (genes listed for only part of it)
Step 1: CO2 + D-Ribulose 1,5-bisphosphate => 3-Phospho-D-glycerate. Reaction R00024. No gene is listed for this step.
Step 2: 3-Phospho-D-glycerate <=> 3-Phospho-D-glyceroyl phosphate. Reaction R01512 (ECNIH4_04335), as in step 7 of reaction sequence 2.
Step 3: 3-Phospho-D-glyceroyl phosphate <=> D-Glyceraldehyde 3-phosphate. Reaction R01061 (ECNIH4_09680, ECNIH4_12105, ECNIH4_13750), as in step 6 of reaction sequence 2.
Step 4: D-Glyceraldehyde 3-phosphate <=> Glycerone phosphate. Reaction R01015 (ECNIH4_22285), as in step 5 of reaction sequence 2.
Step 5: D-Glyceraldehyde 3-phosphate + Glycerone phosphate <=> D-Fructose 1,6-bisphosphate. Reaction R01068 (ECNIH4_04340, ECNIH4_07840), as in step 4 of reaction sequence 2.
Step 6: D-Fructose 1,6-bisphosphate => D-Fructose 6-phosphate. D-Fructose 1,6-bisphosphate + H2O <=> D-Fructose 6-phosphate + Orthophosphate (R00762, EC 3.1.3.11). Catalysed by fructose-1,6-bisphosphatase II: ECNIH4_22265; fructose-1,6-bisphosphatase I: ECNIH4_20460.
Step 7: D-Fructose 6-phosphate + D-Glyceraldehyde 3-phosphate <=> D-Erythrose 4-phosphate + D-Xylulose 5-phosphate. Reaction R01067 (ECNIH4_04325, ECNIH4_06600, ECNIH4_07115, ECNIH4_07120), as in step 8 of reaction sequence 1.
Step 8: D-Erythrose 4-phosphate + Glycerone phosphate => Sedoheptulose 1,7-bisphosphate. Sedoheptulose 1,7-bisphosphate <=> Glycerone phosphate + D-Erythrose 4-phosphate (R01829, EC 4.1.2.13). Catalysed by fructose-bisphosphate aldolase, class II: ECNIH4_04340; fructose-bisphosphate aldolase, class I: ECNIH4_07840.
Step 9: From the product of step 7: D-Erythrose 4-phosphate + D-Fructose 6-phosphate <=> Sedoheptulose 7-phosphate + D-Glyceraldehyde 3-phosphate. Reaction R08575 (ECNIH4_06605, ECNIH4_19475), as in step 7 of reaction sequence 1.
Step 10: From the product of step 8: Sedoheptulose 1,7-bisphosphate => Sedoheptulose 7-phosphate. Reaction R01845. No gene is listed for this step.
Step 11: Sedoheptulose 7-phosphate + D-Glyceraldehyde 3-phosphate <=> D-Ribose 5-phosphate + D-Xylulose 5-phosphate. Reaction R01641 (ECNIH4_04325, ECNIH4_06600, ECNIH4_07115, ECNIH4_07120), as in step 6 of reaction sequence 1.
Step 12: D-Ribose 5-phosphate <=> D-Ribulose 5-phosphate. Reaction R01056 (ECNIH4_04365), as in step 5 of reaction sequence 1.
Step 13: From the product of step 11: D-Xylulose 5-phosphate <=> D-Ribulose 5-phosphate. Reaction R01529 (ECNIH4_01970), as in step 4 of reaction sequence 1.
Step 14: D-Ribulose 5-phosphate => D-Ribulose 1,5-bisphosphate. Reaction R01523. No gene is listed for this step.

Reaction sequence 12 (genes listed for only part of it)
Step 1: Acetyl-CoA <=> Pyruvate. Reaction R01196 (ECNIH4_11025), as in the alternative to steps 1-3 of reaction sequence 8. Alternatively: Reaction R10866 (ECNIH4_11025), as in the alternative to steps 1-3 of reaction sequence 8.
Step 2: Pyruvate => Phosphoenolpyruvate. ATP + Pyruvate + H2O <=> AMP + Phosphoenolpyruvate + Orthophosphate (R00199, EC 2.7.9.2). Catalysed by pyruvate, water dikinase: ECNIH4_13380.
Step 3: Phosphoenolpyruvate => Oxaloacetate. Orthophosphate + Oxaloacetate <=> H2O + Phosphoenolpyruvate + CO2 (R00345, EC 4.1.1.31). Catalysed by phosphoenolpyruvate carboxylase: ECNIH4_22155.
Step 4: Oxaloacetate <=> (S)-Malate. Reaction R00342 (ECNIH4_02730), as in step 10 of reaction sequence 3.
Step 5: (S)-Malate <=> Fumarate. Reaction R01082 (ECNIH4_08380, ECNIH4_12915, fumC), as in step 9 of reaction sequence 3.
Step 6: Fumarate <=> Succinate. Reaction R02164 (sdhA, sdhB, sdhC, sdhD, ECNIH4_20850, ECNIH4_20855, ECNIH4_20860, ECNIH4_20865), as in step 8 of reaction sequence 3.
Step 7: Succinate <=> Succinyl-CoA. Reaction R00405 (ECNIH4_16050, sucC), as in step 7 of reaction sequence 3.
Step 8: Succinyl-CoA <=> 2-Oxoglutarate. Reaction R01197. No gene is listed for this step.
Step 9: 2-Oxoglutarate <=> Isocitrate. Reaction R00267 (ECNIH4_13850), as in step 3 of reaction sequence 3.
Step 10: Isocitrate => cis-Aconitate. Reaction R01900 (ECNIH4_10595, ECNIH4_18985), as in step 2 of reaction sequence 3.
Step 11: cis-Aconitate => Citrate. Reaction R01325 (ECNIH4_10595, ECNIH4_18985), as in step 2 of reaction sequence 3.
Step 12: Citrate => (3S)-Citryl-CoA. Reaction R01322. No gene is listed for this step.
Step 13: (3S)-Citryl-CoA => Oxaloacetate + Acetyl-CoA. Reaction R00354. No gene is listed for this step.

Further reactions
  Acetyl-CoA => Malonyl-CoA. ATP + Acetyl-CoA + HCO3- <=> ADP + Orthophosphate + Malonyl-CoA (R00742, EC 6.4.1.2). Catalysed by acetyl-CoA carboxylase, biotin carboxylase subunit: ECNIH4_02615; acetyl-CoA carboxylase carboxyl transferase subunit alpha: ECNIH4_18615; acetyl-CoA carboxylase carboxyl transferase subunit beta: ECNIH4_06990; acetyl-CoA carboxylase biotin carboxyl carrier protein: ECNIH4_02620.
  3-Hydroxypropionyl-CoA => Propenoyl-CoA. 3-Hydroxypropionyl-CoA <=> Propenoyl-CoA + H2O (R03045, EC 4.2.1.17). Catalysed by 3-hydroxyacyl-CoA dehydrogenase / enoyl-CoA hydratase / 3-hydroxybutyryl-CoA epimerase: fadJ (ECNIH4_06905); 3-hydroxyacyl-CoA dehydrogenase / enoyl-CoA hydratase / 3-hydroxybutyryl-CoA epimerase / enoyl-CoA isomerase: fadB (ECNIH4_21670).
  Crotonoyl-CoA <=> (S)-3-Hydroxybutanoyl-CoA. (S)-3-Hydroxybutanoyl-CoA <=> Crotonoyl-CoA + H2O (R03026, EC 4.2.1.17). Catalysed by 3-hydroxyacyl-CoA dehydrogenase / enoyl-CoA hydratase / 3-hydroxybutyryl-CoA epimerase: fadJ; 3-hydroxyacyl-CoA dehydrogenase / enoyl-CoA hydratase / 3-hydroxybutyryl-CoA epimerase / enoyl-CoA isomerase: fadB.
  (S)-3-Hydroxybutanoyl-CoA <=> Acetoacetyl-CoA. (S)-3-Hydroxybutanoyl-CoA + NAD+ <=> Acetoacetyl-CoA + NADH + H+ (R01975, EC 1.1.1.35). Catalysed by 3-hydroxyacyl-CoA dehydrogenase / enoyl-CoA hydratase / 3-hydroxybutyryl-CoA epimerase: fadJ; 3-hydroxyacyl-CoA dehydrogenase / enoyl-CoA hydratase / 3-hydroxybutyryl-CoA epimerase / enoyl-CoA isomerase: fadB.
  Acetoacetyl-CoA <=> Acetyl-CoA. 2 Acetyl-CoA <=> CoA + Acetoacetyl-CoA (R00238, EC 2.3.1.9). Catalysed by acetyl-CoA C-acetyltransferase: ECNIH4_04585, ECNIH4_13440.
  Hydrogen peroxide => Oxygen. 2 Hydrogen peroxide <=> Oxygen + 2 H2O (R00009, EC 1.11.1.6). Catalysed by catalase: katE (ECNIH4_13565).
  Glycine => L-Serine. 5,10-Methylenetetrahydrofolate + Glycine + H2O <=> Tetrahydrofolate + L-Serine (R00945, EC 2.1.2.1). Catalysed by glycine hydroxymethyltransferase: ECNIH4_06145.
  (S)-Malate <=> Pyruvate. (S)-Malate + NAD+ <=> Pyruvate + CO2 + NADH + H+ (R00214, EC 1.1.1.38). Catalysed by malate dehydrogenase (oxaloacetate-decarboxylating): ECNIH4_11380.
  Acetate => Acetyl-CoA. ATP + Acetate + CoA <=> AMP + Diphosphate + Acetyl-CoA (R00235, EC 6.2.1.1). Catalysed by acetyl-CoA synthetase: ECNIH4_21165.
  CO2 => Formate. CO2 + Hydrogen <=> Formate (R12754, EC 1.17.98.5). Catalysed by formate dehydrogenase (hydrogenase) / hydrogen-dependent carbon dioxide reductase: ECNIH4_13305, ECNIH4_21145, ECNIH4_21150.
  10-Formyltetrahydrofolate => 5,10-Methenyltetrahydrofolate. 5,10-Methenyltetrahydrofolate + H2O <=> 10-Formyltetrahydrofolate + H+ (R01655, EC 3.5.4.9). Catalysed by methylenetetrahydrofolate dehydrogenase (NADP+) / methenyltetrahydrofolate cyclohydrolase: ECNIH4_17170.
  5,10-Methenyltetrahydrofolate => 5,10-Methylenetetrahydrofolate. 5,10-Methylenetetrahydrofolate + NADP+ <=> 5,10-Methenyltetrahydrofolate + NADPH (R01220, EC 1.5.1.5). Catalysed by methylenetetrahydrofolate dehydrogenase (NADP+) / methenyltetrahydrofolate cyclohydrolase: ECNIH4_17170.
  5,10-Methylenetetrahydrofolate => 5-Methyltetrahydrofolate. 5-Methyltetrahydrofolate + NAD+ <=> 5,10-Methylenetetrahydrofolate + NADH + H+ (R07168, EC 1.5.1.54). Catalysed by methylenetetrahydrofolate reductase (NADH): metF (ECNIH4_22180).
  3-Oxopropanoate => Acetyl-CoA. 3-Oxopropanoate + CoA + NAD+ <=> Acetyl-CoA + CO2 + NADH + H+ (R00705, EC 1.2.1.18, 1.2.1.27). Catalysed by malonate-semialdehyde dehydrogenase (acetylating) / methylmalonate-semialdehyde dehydrogenase: ECNIH4_06370.
  3-Oxopropanoate => Acetyl-CoA. 3-Oxopropanoate + CoA + NADP+ <=> Acetyl-CoA + CO2 + NADPH + H+ (R00706, EC 1.2.1.18). Catalysed by malonate-semialdehyde dehydrogenase (acetylating) / methylmalonate-semialdehyde dehydrogenase: ECNIH4_06370.
  2-Dehydro-3-deoxy-D-gluconate => 2-Dehydro-3-deoxy-6-phospho-D-gluconate. ATP + 2-Dehydro-3-deoxy-D-gluconate <=> ADP + 2-Dehydro-3-deoxy-6-phospho-D-gluconate (R01541, EC 2.7.1.45). Catalysed by 2-dehydro-3-deoxygluconokinase: ECNIH4_01055, ECNIH4_01390.
  Oxaloacetate => Phosphoenolpyruvate. ATP + Oxaloacetate <=> ADP + Phosphoenolpyruvate + CO2 (R00341, EC 4.1.1.49). Catalysed by phosphoenolpyruvate carboxykinase (ATP): ECNIH4_01885.
  (S)-Malate <=> Pyruvate + CO2. (S)-Malate + NADP+ <=> Pyruvate + CO2 + NADPH + H+ (R00216, EC 1.1.1.40). Catalysed by malate dehydrogenase (oxaloacetate-decarboxylating)(NADP+): ECNIH4_06610.
  D-Ribose 5-phosphate <=> 5-Phospho-alpha-D-ribose 1-diphosphate. ATP + D-Ribose 5-phosphate <=> AMP + 5-Phospho-alpha-D-ribose 1-diphosphate (R01049, EC 2.7.6.1). Catalysed by ribose-phosphate pyrophosphokinase: ECNIH4_09960.
  (Z)-But-2-ene-1,2,3-tricarboxylate <=> (2S,3R)-3-Hydroxybutane-1,2,3-tricarboxylate. (2S,3R)-3-Hydroxybutane-1,2,3-tricarboxylate <=> (Z)-But-2-ene-1,2,3-tricarboxylate + H2O (R04425, EC 4.2.1.99). Catalysed by aconitate hydratase 2 / 2-methylisocitrate dehydratase: ECNIH4_18985.
  Succinate semialdehyde <=> 4-Hydroxybutanoic acid. 4-Hydroxybutanoic acid + NAD+ <=> Succinate semialdehyde + NADH + H+ (R01644, EC 1.1.1.61). Catalysed by 4-hydroxybutyrate dehydrogenase / sulfolactaldehyde 3-reductase: ECNIH4_22495.
  (S)-3-Hydroxybutanoyl-CoA <=> Acetoacetyl-CoA. (S)-3-Hydroxybutanoyl-CoA + NADP+ <=> Acetoacetyl-CoA + NADPH + H+ (R01976, EC 1.1.1.157). Catalysed by 3-hydroxybutyryl-CoA dehydrogenase: ECNIH4_12385.
  2-Oxoglutarate => Succinyl-CoA. 2-Oxoglutarate + CoA + NAD+ <=> Succinyl-CoA + CO2 + NADH + H+ (R08549, EC 1.2.1.105). Catalysed by 2-oxoglutarate dehydrogenase E1 component: ECNIH4_16065; dihydrolipoyl dehydrogenase: ECNIH4_19005; 2-oxoglutarate dehydrogenase E2 component (dihydrolipoamide succinyltransferase): ECNIH4_16060.
  alpha-D-Glucose 6-phosphate <=> beta-D-Fructose 6-phosphate (R02740, EC 5.3.1.9). Catalysed by glucose-6-phosphate isomerase: pgi.
  L-Serine => Ammonia + Pyruvate. L-Serine <=> Pyruvate + Ammonia (R00220, EC 4.3.1.17, 4.3.1.19). Catalysed by L-serine dehydratase: ECNIH4_04795, ECNIH4_09515; threonine dehydratase: ECNIH4_03270, ECNIH4_22025.
  Ammonia => Carbamoyl phosphate. ATP + Ammonia + HCO3- <=> ADP + Carbamoyl phosphate + H2O (R00150, EC 2.7.2.2). Catalysed by carbamate kinase: ECNIH4_05445, ECNIH4_20280.
  Formate => CO2. Formate + NAD+ <=> H+ + CO2 + NADH (R00519, EC 1.17.1.9). Catalysed by formate dehydrogenase major subunit: ECNIH4_22420, ECNIH4_22425; formate dehydrogenase iron-sulfur subunit: ECNIH4_22430; formate dehydrogenase subunit gamma: ECNIH4_22435.
  D-Gluconic acid => 6-Phospho-D-gluconate. ATP + D-Gluconic acid <=> ADP + 6-Phospho-D-gluconate (R01737, EC 2.7.1.12). Catalysed by gluconokinase: gntK (ECNIH4_21330).
  Formaldehyde => Formate. S-Formylglutathione + H2O <=> Formate + Glutathione (R00527, EC 3.1.2.12). Catalysed by S-formylglutathione hydrolase: ECNIH4_03845, ECNIH4_07595.
  Formaldehyde => Formate. S-(Hydroxymethyl)glutathione + NAD+ <=> S-Formylglutathione + NADH + H+ (R06983, EC 1.1.1.284). Catalysed by S-(hydroxymethyl)glutathione dehydrogenase / alcohol dehydrogenase: ECNIH4_03855, ECNIH4_12025.

Name of this pathway: Carbon metabolism - Enterobacter cloacae ECNIH4
KEGG pathway ecln01200
Class: Pathway map

Modules complete in this genome
  Serine biosynthesis, glycerate-3P => serine (M00020)
  Cysteine biosynthesis, serine => cysteine (M00021)
  Citrate cycle, first carbon oxidation, oxaloacetate => 2-oxoglutarate (M00010)
  Citrate cycle, second carbon oxidation, 2-oxoglutarate => oxaloacetate (M00011)
  Glyoxylate cycle (M00012)
  Glycolysis, core module involving three-carbon compounds (M00002)
  Pentose phosphate pathway (Pentose phosphate cycle) (M00004)
  PRPP biosynthesis, ribose-5P => PRPP (M00005)
  Pentose phosphate pathway, oxidative phase, glucose-6P => ribulose-5P (M00006)
  Glycolysis (Embden-Meyerhof pathway), glucose => pyruvate (M00001)
  Pentose phosphate pathway, non-oxidative phase, fructose-6P => ribose-5P (M00007)
  Entner-Doudoroff pathway, glucose-6P => glyceraldehyde-3P + pyruvate (M00008)
  Citrate cycle (TCA cycle, Krebs cycle) (M00009)
  Glycine cleavage system (M00621)
  Phosphate acetyltransferase-acetate kinase pathway, acetyl-CoA => acetate (M00579)
  CAM (Crassulacean acid metabolism), dark (M00168)
  Pyruvate oxidation, pyruvate => acetyl-CoA (M00307)
